Histidine metabolism in Ruminococcus sp. CAG:488
Subsystem of 1262959.0 (lanl/friendlyNets), a genome-scale metabolic model of Ruminococcus sp. CAG:488. It holds 10 reactions and 9 genes.
The model file names no subsystems; reactions are grouped by the subsystem or pathway that their identifiers have in BiGG, VMH, KEGG or MetaCyc, so a group may be only a fragment of its pathway.

1. 5-Amino-2-oxopentanoate:2-oxoglutarate aminotransferase, EC 2.6.1.9
   2-Oxoglutarate + L-histidinol-phosphate <=> imidazole acetol-phosphate + L-Glutamate  (cytosol)
   Genes: CDA19660.1

2. 1-(5-phospho-D-ribosyl)-ATP:diphosphate phospho-alpha-D-ribosyl-transferase, EC 2.4.2.17
   ATP + PRPP => Phosphoribosyl-ATP + PPi + H+  (cytosol)
   Genes: CDA19662.1

3. Phosphoribosyl-ATP pyrophosphohydrolase, EC 3.6.1.31
   H2O + Phosphoribosyl-ATP => PPi + 2 H+ + Phosphoribosyl-AMP  (cytosol)
   Genes: CDA19654.1

4. 1-(5-phospho-D-ribosyl)-AMP 1,6-hydrolase, EC 3.5.4.19
   Phosphoribosyl-AMP + H2O <=> phosphoribosylformiminoaicar-phosphate  (cytosol)
   Genes: CDA19654.1

5. N-(5'-Phospho-D-ribosylformimino)-5-amino-1- (5''-phospho-D-ribosyl)-4-imidazolecarboxamide ketol-isomerase, EC 5.3.1.16
   H+ + phosphoribosylformiminoaicar-phosphate <=> phosphoribulosylformimino-AICAR-phosphate  (cytosol)
   Genes: CDA19656.1

6. Imidazole-glycerol-3-phosphate synthase, EC 2.4.2.-, 4.1.3.-, 4.3.2.10
   L-Glutamine + phosphoribulosylformimino-AICAR-phosphate => D-erythro-imidazol-glycerol-phosphate + L-Glutamate + 2 H+ + AICAR  (cytosol)
   Genes: CDA19655.1 or CDA19657.1

7. D-erythro-1-(Imidazol-4-yl)glycerol 3-phosphate hydro-lyase, EC 4.2.1.19
   D-erythro-imidazol-glycerol-phosphate => H2O + imidazole acetol-phosphate  (cytosol)
   Genes: CDA19658.1

8. L-Histidinol-phosphate phosphohydrolase, EC 3.1.3.15
   H2O + L-histidinol-phosphate => L-Histidinol + Phosphate  (cytosol)
   Genes: CDA18849.1

9. L-Histidinol:NAD+ oxidoreductase, EC 1.1.1.23
   NAD + L-Histidinol <=> L-Histidinal + NADH + H+  (cytosol)
   Genes: CDA19661.1

10. L-Histidinal:NAD+ oxidoreductase, EC 1.1.1.23
   H2O + NAD + L-Histidinal => L-Histidine + NADH + 2 H+  (cytosol)
   Genes: CDA19661.1

Genes: CDA19660.1, CDA19662.1, CDA18849.1, CDA19661.1, CDA19654.1, CDA19656.1, CDA19655.1, CDA19657.1, CDA19658.1